Phenylobacterium-zucineum (paromita98/RECONSTRUCTION-OF-GENOME-SCALE-METABOLIC-MODEL): 2,5-dichlorotoluene degradation
Organism: Phenylobacterium zucineum
4 reactions and 1 gene.

reaction | equation | compartment | EC | gene rule | PMID
rxn04646 | H+ + O2 + NADH + Trichlorobenzene A → NAD + 3,4,6-Trichloro-cis-1,2-dihydroxycyclohexa-3,5-diene | cytosol | 1.14.12.26 | NC_011144_1_211762_212964 | -
rxn04671 | H+ + O2 + NADH + Chlorobenzene → NAD + 3-Chloro-cis-1,2-dihydroxycyclohexa-3,5-diene | cytosol | 1.14.12.26 | NC_011144_1_211762_212964 | -
RXN-9853 | H+ + O2 + NADH + 1,3-Dichlorobenzene → NAD + (1R,2S)-3,5-dichlorocyclohexa-3,5-diene-1,2-diol | cytosol | 1.14.12.26 | NC_011144_1_211762_212964 | -
RXN-9878 | H+ + O2 + NADH + o-Dichlorobenzene → NAD + (1R,2S)-3,4-dichlorocyclohexa-3,5-diene-1,2-diol | cytosol | 1.14.12.26 | NC_011144_1_211762_212964 | -